Xenobiotic tolerance in an organism or community that the file does not name
Subsystem of P3_H7 (Mvgnu/glyclact), a genome-scale metabolic model of an organism or community that the file does not name. It holds 11 reactions and 6 genes.
The model file names no subsystems; reactions are grouped by the subsystem or pathway that their identifiers have in BiGG, VMH, KEGG or MetaCyc, so a group may be only a fragment of its pathway.

1. TNT nitroreductase 4 Hydroxylamino 2 6 dinitrotoluene
   H+ + 2 NADPH + 2 4 6 Trinitrotoluene => 4 Hydroxylamino 2 6 dinitrotoluene + H2O + 2 NADP+  (cytosol)
   Genes: NDCMDGGI_01567 or NDCMDGGI_01825 or NDCMDGGI_02196

2. 2 4 6 dinitrotoluene meisenheimer dihydrideTNT derived hydroxylamines condensation
   4 Hydroxylamino 2 6 dinitrotoluene + 2 4 6 trinitrotoluene Meisenheimer dihydride complex => N N bis 3 5 dinitrotolyl amine + H2O + Nitrite  (cytosol)
   Genes: none (spontaneous)

3. N N bis 3 5 dinitrotolyl  amine extrusion pump
   N N bis 3 5 dinitrotolyl amine [cytosol] + H+ [periplasm] => N N bis 3 5 dinitrotolyl amine [extracellular space] + H+ [cytosol]
   Genes: NDCMDGGI_01144 and NDCMDGGI_01622 and NDCMDGGI_02376

4. TNT nitroreductase 4 Hydroxylamino 2 6 dinitrotoluene
   H+ + 2 NADH + 2 4 6 Trinitrotoluene => 4 Hydroxylamino 2 6 dinitrotoluene + H2O + 2 NAD+  (cytosol)
   Genes: NDCMDGGI_02196

5. TNT nitroreductase 2 Hydroxylamino 4 6 dinitrotoluene
   H+ + 2 NADPH + 2 4 6 Trinitrotoluene => 2 Hydroxylamino 4 6 dinitrotoluene + H2O + 2 NADP+  (cytosol)
   Genes: NDCMDGGI_01825 or NDCMDGGI_02196

6. 2 4 6 dinitrotoluene meisenheimer dihydrideTNT derived hydroxylamines condensation
   2 Hydroxylamino 4 6 dinitrotoluene + 2 4 6 trinitrotoluene Meisenheimer dihydride complex => N 2 methyl 3 5 dinitrophenyl 4 methyl 3 5 dinitroaniline + H2O + Nitrite  (cytosol)
   Genes: none (spontaneous)

7. N  2 methyl 3 5 dinitrophenyl  4 methyl 3 5 dinitroaniline extrusion pump
   N 2 methyl 3 5 dinitrophenyl 4 methyl 3 5 dinitroaniline [cytosol] + H+ [periplasm] => N 2 methyl 3 5 dinitrophenyl 4 methyl 3 5 dinitroaniline [extracellular space] + H+ [cytosol]
   Genes: NDCMDGGI_01144 and NDCMDGGI_01622 and NDCMDGGI_02376

8. TNT nitroreductase 2 Hydroxylamino 4 6 dinitrotoluene
   H+ + 2 NADH + 2 4 6 Trinitrotoluene => 2 Hydroxylamino 4 6 dinitrotoluene + H2O + 2 NAD+  (cytosol)
   Genes: NDCMDGGI_02196

9. TNT nitroreductase Meisenheimer monohydride complex forming
   H+ + NADPH + 2 2 4 6 Trinitrotoluene => NADP+ + 2 2 4 6 Trinitrotoluene Meisenheimer monohydride complex  (cytosol)
   Genes: NDCMDGGI_01825

10. TNT nitroreductase Meisenheimer dihydride complex forming
   H+ + NADPH + 2 2 4 6 Trinitrotoluene Meisenheimer monohydride complex => NADP+ + 2 2 4 6 trinitrotoluene Meisenheimer dihydride complex  (cytosol)
   Genes: NDCMDGGI_01825

11. 2 4 6 trinitrotoluene extrusion pump
   H+ [periplasm] + 2 4 6 Trinitrotoluene [cytosol] => H+ [cytosol] + 2 4 6 Trinitrotoluene [extracellular space]
   Genes: NDCMDGGI_01144 and NDCMDGGI_01622 and NDCMDGGI_02376